EMBL GEMs Pirellula staleyi DSM 6068: Polyprenyl Metabolism
Organism: Pirellula staleyi DSM 6068
3 reactions and 2 genes.
The model file names no subsystems; reactions are grouped by the subsystem or pathway that their identifiers have in BiGG, VMH, KEGG or MetaCyc, so a group may be only a fragment of its pathway.

- Farnesyl diphosphate + 7 Isopentenyl diphosphate → 7 Diphosphate + All trans Decaprenyl diphosphate in the cytosol. Decaprenyl synthase (EC 2.5.1.91), encoded by WP_012909059.1.
- Isopentenyl diphosphate + All trans Decaprenyl diphosphate → Diphosphate + Undecaprenyl diphosphate in the cytosol. Undecaprenyl-diphosphate synthase, encoded by WP_012909059.1.
- 2-C-methyl-D-erythritol 2,4-cyclodiphosphate + H+ → 1-hydroxy-2-methyl-2-(E)-butenyl 4-diphosphate + H2O in the cytosol. 2C-methyl-D-erythritol 2,4 cyclodiphosphate dehydratase, encoded by WP_012911045.1.

Genes: WP_012909059.1, WP_012911045.1